Cardiolipin Biosynthesis CL(i-13:0/i-21:0/i-12:0/i-20:0) (SMP0059963, PW060909)

Organism: Homo sapiens
Category: Disease

Summary:
Cardiolipin (CL) is an important component of the inner mitochondrial membrane where it constitutes about 20% of the total lipid composition. It is essential for the optimal function of numerous enzymes that are involved in mitochondrial energy metabolism. (Wikipedia) Cardiolipin biosynthesis occurs mainly in the mitochondria, but there also exists an alternative synthesis route for CDP-diacylglycerol that takes place in the endoplasmic reticulum. This second route may supplement this pathway. All membrane-localized enzymes are coloured dark green in the image. First, dihydroxyacetone phosphate (or glycerone phosphate) from glycolysis is used by the cytosolic enzyme glycerol-3-phosphate dehydrogenase [NAD(+)] to synthesize sn-glycerol 3-phosphate. Second, the mitochondrial outer membrane enzyme glycerol-3-phosphate acyltransferase esterifies an acyl-group to the sn-1 position of sn-glycerol 3-phosphate to form 1-acyl-sn-glycerol 3-phosphate (lysophosphatidic acid or LPA). Third, the enzyme 1-acyl-sn-glycerol-3-phosphate acyltransferase converts LPA into phosphatidic acid (PA or 1,2-diacyl-sn-glycerol 3-phosphate) by esterifying an acyl-group to the sn-2 position of the glycerol backbone. PA is then transferred to the inner mitochondrial membrane to continue cardiolipin synthesis. Fourth, magnesium-dependent phosphatidate cytidylyltransferase catalyzes the conversion of PA into CDP-diacylglycerol. Fifth, CDP-diacylglycerol--glycerol-3-phosphate 3-phosphatidyltransferase synthesizes phosphatidylglycerophosphate (PGP). Sixth, phosphatidylglycerophosphatase and protein-tyrosine phosphatase dephosphorylates PGP to form phosphatidylglycerol (PG). Last, cardiolipin synthase catalyzes the synthesis of cardiolipin by transferring a phosphatidyl group from a second CDP-diacylglycerol to PG. It requires a divalent metal cation cofactor. Newly synthesized cardiolipins undergo remodeling, a process carried out by the enzyme tafazzin. A mutated tafazzin gene disrupts this post-synthetic remodeling and causes Barth syndrome (BTHS), an X-linked human disease (PMID: 16973164). BTHS patients seem to lack acyl specificity and consequently, many potential cardiolipin species can exist (PMID: 16226238).

Reactions:
1. NADH + Dihydroxyacetone phosphate + Hydrogen Ion => NAD + Glycerol 3-phosphate; catalysed by Glycerol-3-phosphate dehydrogenase [NAD(+)], cytoplasmic (GPD1)
2. Isotridecanoyl-CoA + Glycerol 3-phosphate => Coenzyme A + LPA(i-13:0/0:0); catalysed by Glycerol-3-phosphate acyltransferase 1, mitochondrial (GPAM)
3. LPA(i-13:0/0:0) + Isoheneicosanoyl-CoA => Coenzyme A + PA(i-13:0/i-21:0); catalysed by 1-acyl-sn-glycerol-3-phosphate acyltransferase epsilon (AGPAT5)
4. Cytidine triphosphate + PA(i-13:0/i-21:0) => CDP-DG(i-13:0/i-21:0) + Pyrophosphate; catalysed by Phosphatidate cytidylyltransferase 2 (CDS2); EC 2.7.7.41
5. CDP-DG(i-13:0/i-21:0) + Glycerol 3-phosphate => Cytidine monophosphate + PGP(i-13:0/i-21:0); catalysed by CDP-diacylglycerol--glycerol-3-phosphate 3-phosphatidyltransferase, mitochondrial (PGS1); EC 2.7.8.5
6. PGP(i-13:0/i-21:0) + Water => PG(i-13:0/i-21:0) + Phosphate; catalysed by Phosphatidylglycerophosphatase and protein-tyrosine phosphatase 1 (PTPMT1)
7. CDP-DG(i-12:0/i-20:0) + PG(i-13:0/i-21:0) => Cytidine monophosphate + CL(i-13:0/i-21:0/i-12:0/i-20:0); catalysed by Cardiolipin synthase (CRLS1)

Linked pathways:
Glycolysis via Dihydroxyacetone phosphate

Proteins:
Phosphatidate cytidylyltransferase 2 (CDS2, O95674); Cardiolipin synthase (CRLS1, Q9UJA2); CDP-diacylglycerol--glycerol-3-phosphate 3-phosphatidyltransferase, mitochondrial (PGS1, Q32NB8); Glycerol-3-phosphate acyltransferase 1, mitochondrial (GPAM, Q9HCL2); Glycerol-3-phosphate dehydrogenase [NAD(+)], cytoplasmic (GPD1, P21695); Phosphatidylglycerophosphatase and protein-tyrosine phosphatase 1 (PTPMT1, Q8WUK0); 1-acyl-sn-glycerol-3-phosphate acyltransferase epsilon (AGPAT5, Q9NUQ2)

Metabolites:
CDP-DG(i-12:0/i-20:0); CDP-DG(i-13:0/i-21:0); CL(i-13:0/i-21:0/i-12:0/i-20:0); Coenzyme A; Cytidine monophosphate; Cytidine triphosphate; Dihydroxyacetone phosphate; Glycerol 3-phosphate; Hydrogen Ion; Isoheneicosanoyl-CoA; Isotridecanoyl-CoA; LPA(i-13:0/0:0); NAD; NADH; PA(i-13:0/i-21:0); PG(i-13:0/i-21:0); PGP(i-13:0/i-21:0); Phosphate; Pyrophosphate; Water

References:
PMID 16678169, PMID 21173190, PMID 22409430, PMID 18238778, PMID 16460752, PMID 24549054, PMID 7772607, PMID 14702039, PMID 17974005